model (nauvalrajwaa/GSMM_builder): Nitrogen metabolism
Organism: Escherichia coli str. K-12 substr. MG1655
20 reactions and 26 genes.
The model file names no subsystems; reactions are grouped by the subsystem or pathway that their identifiers have in BiGG, VMH, KEGG or MetaCyc, so a group may be only a fragment of its pathway.

1. 4-(2-Aminoethyl)-1,2-benzenediol:oxygen oxidoreductase(deaminating)(flavin-containing), EC 1.4.3.21, 1.4.3.4, 1.4.9.2, 1.4.99.4
   Dopamine + H2O + O2 → 3,4-Dihydroxyphenylacetaldehyde + Hydrogen peroxide + Ammonium  (periplasm)
   Genes: tynA
   Rhea 27946, 27947; KEGG R04300; MetaNetX MNXR94989

2. Allantoinase, EC 3.5.2.5
   Allantoin + H2O → Allantoate + H+  (cytosol)
   Genes: allB
   Rhea 30819, 30820; MetaNetX MNXR95769

3. Allantoate amidinohydrolase
   Allantoate + H2O + 2 H+ → CO2 + Ammonium + S-ureidoglycine  (cytosol)
   Genes: allC

4. Ureidoglycine aminohydrolase
   H2O + S-ureidoglycine → Ammonium + (-)-Ureidoglycolate  (cytosol)
   Genes: allE

5. Ureidoglycolate hydrolase, EC 3.5.1.116, 3.5.3.19
   H2O + 2 H+ + (-)-Ureidoglycolate → CO2 + Glyoxylate + 2 Ammonium  (cytosol)
   Genes: allA
   Rhea 19809, 19810; KEGG R00469; MetaNetX MNXR105091

6. Carbamate kinase, EC 2.7.2.2
   ATP + CO2 + Ammonium ⇌ ADP + Carbamoyl phosphate + 2 H+  (cytosol)
   Genes: yahI or ybcF or yqeA
   Rhea 10152, 10153; KEGG R00150; MetaNetX MNXR96482

7. Cyanate aminohydrolase, EC 4.2.1.104
   Cyanate + 3 H+ + Bicarbonate → 2 CO2 + Ammonium  (cytosol)
   Genes: cynS
   Rhea 11120, 11121; KEGG R10079; MetaNetX MNXR138188

8. NADH:flavorubredoxin oxidoreductase, EC 1.7.1.14
   H+ + NADH + 2 Nitric oxide → H2O + Nitrous oxide + NAD+  (cytosol)
   Genes: norV or (norV and norW)
   Rhea 29607, 29608; KEGG R02492; MetaNetX MNXR101954

9. Nitrous oxide reductase (nadh), EC 1.7.99.6
   H+ + Nitrous oxide + NADH → H2O + Nitrogen + NAD+  (cytosol)
   Genes: hcp
   MetaNetX MNXR101796

10. Nitrate reductase (Ubiquinol-8)
   Nitrate [periplasm] + Ubiquinol-8 [cytosol] → H2O [periplasm] + Nitrite [periplasm] + Ubiquinone-8 [cytosol]
   Genes: (yccM and napC and napB and napG and napA) or (napC and napB and napH and napG and napA)
   Rhea 29123, 29124; MetaNetX MNXR101987

11. Nitrite Reductase (Ubiquinole-8, periplasm)
   2 H+ [periplasm] + Nitrite [periplasm] + 3 Ubiquinol-8 [cytosol] → 2 H2O [periplasm] + Ammonium [periplasm] + 3 Ubiquinone-8 [cytosol]
   Genes: (nrfA and nrfC) or (nrfA and nrfB and nrfC and nrfD)
   Rhea 29155, 29156; MetaNetX MNXR102064

12. Nitrite Reductase (Menaquinole-8, periplasm)
   2 H+ [periplasm] + 3 Menaquinol 8 [cytosol] + Nitrite [periplasm] → 2 H2O [periplasm] + 3 Menaquinone 8 [cytosol] + Ammonium [periplasm]
   Genes: (nrfA and nrfC) or (nrfA and nrfB and nrfC and nrfD)
   Rhea 29163, 29164; MetaNetX MNXR102065

13. Nitrate reductase (Menaquinol-8) (periplasm), EC 1.7.99.4
   Menaquinol 8 [cytosol] + Nitrate [periplasm] → H2O [periplasm] + Menaquinone 8 [cytosol] + Nitrite [periplasm]
   Genes: (napC and napB and napA) or (napC and napB and napA and napD)
   MetaNetX MNXR101989

14. Nitric oxide dioxygenase, EC 1.14.12.17
   NADH + 2 Nitric oxide + 2 O2 → H+ + NAD+ + 2 Nitrate  (cytosol)
   Genes: hmp
   Rhea 19469, 19470; KEGG R05724; MetaNetX MNXR101996

15. Nitrate reductase (Cytochrome c) periplasmic
   2 Ferrocytochrome C [cytosol] + 4 H+ [cytosol] + Nitrate [cytosol] → 2 Ferricytochrome c [cytosol] + H2O [cytosol] + 2 H+ [periplasm] + Nitrite [cytosol]
   MetaNetX MNXR138656

16. Nitric oxide dioxygenase, EC 1.14.12.17
   NADPH + 2 Nitric oxide + 2 O2 → H+ + NADP+ + 2 Nitrate  (cytosol)
   Genes: hmp
   Rhea 19465, 19466; KEGG R05725; MetaNetX MNXR101997

17. Phenethylamine oxidase, EC 1.4.3.21, 1.4.3.22, 1.4.3.4, 1.4.3.6
   H2O + O2 + Phenethylamine → Hydrogen peroxide + Ammonium + Phenylacetaldehyde  (periplasm)
   Genes: tynA
   Rhea 25265, 25266; KEGG R02613; MetaNetX MNXR102461

18. Tyramine:oxygen oxidoreductase(deaminating)(flavin-containing) (periplasm), EC 1.4.3.21, 1.4.3.22, 1.4.3.4, 1.4.9.2, 1.4.99.4
   H2O + O2 + Tyramine → 4-Hydroxyphenylacetaldehyde + Hydrogen peroxide + Ammonium  (periplasm)
   Genes: tynA
   Rhea 30591, 30592; KEGG R02382; MetaNetX MNXR104996

19. Urea carboxylase, EC 6.3.4.6
   ATP + Bicarbonate + Urea ⇌ ADP + Allophanate + H+ + Phosphate  (cytosol)
   Genes: pxpC
   Rhea 20896, 20897; KEGG R00774; MetaNetX MNXR105149

20. Allophanate hydrolase, EC 3.5.1.54
   Allophanate + H2O + 3 H+ → 2 CO2 + 2 Ammonium  (cytosol)
   Genes: pxpB or pxpC or (pxpB and pxpC)
   Rhea 19029, 19030; KEGG R00005; MetaNetX MNXR95786

Genes: tynA, allC, allB, pxpB, pxpC, yahI, ybcF, yqeA, cynS, hcp, norV, norW, yccM, napC, napB, napG, napA, napH, napD, hmp, nrfA, nrfC, nrfB, nrfD, allE, allA